2016_01_26_model (marichards/methanococcus): Methionine Salvage
Organism: an organism or community that the file does not name
4 reactions and 4 genes.

- H+ + Phosphate + 5-Methylthioadenosine ⇌ Adenine + methylthioribose-1-phosphate in the cytosol. 5'-Methylthioadenosine:orthophosphate (EC 2.4.2.28), encoded by mmp0185.
- methylthioribose-1-phosphate ⇌ methylthioribulose-1-phosphate in the cytosol. 5-Methylthio-5-deoxy-D-ribose-1-phosphate ketol-isomerase (EC 5.3.1.23), encoded by mmp1618.
- methylthioribulose-1-phosphate → H2O + 2,3-diketo5-methylthio-1-phosphopentane in the cytosol. S-Methyl-5-thio-D-ribulose-1-phosphate hydro-lyase (EC 4.2.1.109), encoded by mmp1187.
- L-Glutamate + 4-methylthio 2-oxobutyrate → L-Methionine + 2-Oxoglutarate in the cytosol. 2-keto-4-methylthiobutyrate transamination (EC 2.6.1.5, 2.6.1.57), encoded by mmp1527.